One subsystem of Cystobacter fuscus strain DSM 52655 (danielriosgarza/state_of_the_art_gapfilling), a genome-scale metabolic model of Cystobacter fuscus: 7 reactions and 8 genes.
The model file names no subsystems; reactions are grouped by the subsystem or pathway that their identifiers have in BiGG, VMH, KEGG or MetaCyc, so a group may be only a fragment of its pathway.

- ATP + Toxopyrimidine <=> ADP + H+ + 4-Amino-5-phosphomethyl-2-methylpyrimidine in the cytosol. ATP:4-amino-5-hydroxymethyl-2-methylpyrimidine 5-phosphotransferase (EC 2.7.1.49), encoded by 43_._3_._peg_._4773.
- ATP + H+ + 4-Amino-5-phosphomethyl-2-methylpyrimidine <=> ADP + 4-Amino-2-methyl-5-diphosphomethylpyrimidine in the cytosol. ATP:4-amino-2-methyl-5-phosphomethylpyrimidine phosphotransferase (EC 2.7.4.7), encoded by 43_._3_._peg_._4773.
- 4-Methyl-5--2-phosphoethyl-thiazole + 4-Amino-2-methyl-5-diphosphomethylpyrimidine <=> PPi + Thiamine phosphate in the cytosol. 2-methyl-4-amino-5-hydroxymethylpyrimidine-diphosphate:4-methyl-5-(2-phosphoethyl)-thiazole 2-methyl-4-aminopyridine-5-methenyltransferase (EC 2.5.1.3), encoded by 43_._3_._peg_._8119 or 43_._3_._peg_._2393.
- ATP + H+ + Thiamine phosphate <=> ADP + TPP in the cytosol. ATP:thiamin-phosphate phosphotransferase (EC 2.7.4.16), encoded by 43_._3_._peg_._9878.
- Glycine => 3 H+ + Iminoglycine in the cytosol. glycine oxidase (EC 1.4.3.19), encoded by 43_._3_._peg_._3242 or 43_._3_._peg_._2390.
- Pyruvate + H+ + Glyceraldehyde3-phosphate => CO2 + 1-deoxy-D-xylulose5-phosphate in the cytosol. 1-Deoxy-D-xylulose-5-phosphate pyruvate-lyase (carboxylating) (EC 2.2.1.7), encoded by 43_._3_._peg_._6433.
- ATP + 4-Methyl-5--2-hydroxyethyl-thiazole <=> ADP + H+ + 4-Methyl-5--2-phosphoethyl-thiazole in the cytosol. ATP:4-methyl-5-(2-hydroxyethyl)-thiazole 2-phosphotransferase (EC 2.7.1.50), encoded by 43_._3_._peg_._8120.

Subsystem: Thiamine metabolism